YH_bin_16_pep (JianfengLiu1/Biohydrogen_GEMs_iMeta): Purine metabolism (De novo)
Organism: an organism or community that the file does not name
3 reactions and 3 genes.
The model file names no subsystems; reactions are grouped by the subsystem or pathway that their identifiers have in BiGG, VMH, KEGG or MetaCyc, so a group may be only a fragment of its pathway.

1. Phosphoribosylamine---glycine ligase, EC 6.3.4.13
   ATP + Glycine + 5-Phospho-beta-D-ribosylamine ⇌ ADP + N1-(5-Phospho-D-ribosyl)glycinamide + H+ + Phosphate  (cytosol)
   Genes: YH_bin_16_GM001493

2. Phosphoribosylformylglycinamidine cyclo-ligase, EC 6.3.3.1
   ATP + 2-(Formamido)-N1-(5-phospho-D-ribosyl)acetamidine → ADP + 5-amino-1-(5-phospho-D-ribosyl)imidazole + Phosphate + H+  (cytosol)
   Genes: YH_bin_16_GM001490

3. Phosphoribosylaminoimidazole carboxylase  ATP dependent
   5-amino-1-(5-phospho-D-ribosyl)imidazole + ATP + CO2 + H2O → 5-amino-1-(5-phospho-D-ribosyl)imidazole-4-carboxylate + ADP + 2 H+ + Phosphate  (cytosol)
   Genes: YH_bin_16_GM001494